One subsystem of ecYeastGEM_LpH (SysBioChalmers/workshops), a genome-scale metabolic model of Saccharomyces cerevisiae S288C: 231 reactions and 106 genes (part 2 of 2).

- pmet_r_0916 + 0.00042088 prot_P32895 + 0.00042088 prot_P38689 => AMP + H+ + PRPP in the cytoplasm. phosphoribosylpyrophosphate synthetase (No2), encoded by PRS1 and PRS3.
- pmet_r_0916 + 0.00042088 prot_P32895 + 0.00042088 prot_P38063 => AMP + H+ + PRPP in the cytoplasm. phosphoribosylpyrophosphate synthetase (No3), encoded by PRS1 and PRS4.
- pmet_r_0916 + 0.00042088 prot_P38620 + 0.00042088 prot_Q12265 => AMP + H+ + PRPP in the cytoplasm. phosphoribosylpyrophosphate synthetase (No4), encoded by PRS2 and PRS5.
- pmet_r_0916 + 0.00042088 prot_P38063 + 0.00042088 prot_Q12265 => AMP + H+ + PRPP in the cytoplasm. phosphoribosylpyrophosphate synthetase (No5), encoded by PRS4 and PRS5.
- D-xylulose 5-phosphate + ribose-5-phosphate => pmet_r_1049 in the cytoplasm. transketolase 1 (arm), encoded by TKL2 or TKL1.
- pmet_r_1049 + 4.0258e-06 prot_P33315 => glyceraldehyde 3-phosphate + sedoheptulose 7-phosphate in the cytoplasm. transketolase 1 (No1), encoded by TKL2.
- glyceraldehyde 3-phosphate + NAD + phosphate => pmet_r_0486 in the cytoplasm. glyceraldehyde-3-phosphate dehydrogenase (arm), encoded by TDH3 or TDH1 or TDH2.
- pmet_r_0486 + 3.0525e-05 prot_P00359 => 1,3-bisphospho-D-glycerate + H+ + NADH in the cytoplasm. glyceraldehyde-3-phosphate dehydrogenase (No1), encoded by TDH3.
- 1,3-bisphospho-D-glycerate + 4.8225e-07 prot_P00950 => 2,3-bisphospho-D-glyceric acid + H+ in the cytoplasm. diphosphoglyceromutase (No1), encoded by GPM1.
- 2,3-bisphospho-D-glyceric acid + H+ + 4.8225e-07 prot_P00950 => 1,3-bisphospho-D-glycerate in the cytoplasm. diphosphoglyceromutase (reversible) (No1), encoded by GPM1.
- 1,3-bisphospho-D-glycerate + ADP + 5.1757e-07 prot_P00560 => 3-phosphonato-D-glycerate(3-) + ATP in the cytoplasm. phosphoglycerate kinase (No1), encoded by PGK1.
- 3-phosphonato-D-glycerate(3-) + NAD => pmet_r_0891 in the cytoplasm. phosphoglycerate dehydrogenase (arm), encoded by SER3 or SER33.
- pmet_r_0891 + 8.9318e-07 prot_P40054 => 3-phospho-hydroxypyruvate + H+ + NADH in the cytoplasm. phosphoglycerate dehydrogenase (No1), encoded by SER3.
- pmet_r_0891 + 8.9318e-07 prot_P40510 => 3-phospho-hydroxypyruvate + H+ + NADH in the cytoplasm. phosphoglycerate dehydrogenase (No2), encoded by SER33.
- 3-phosphonato-D-glycerate(3-) => pmet_r_0893 in the cytoplasm. phosphoglycerate mutase (arm), encoded by YOR283W or GPM1.
- pmet_r_0893 + 3.3347e-07 prot_Q12040 => 2-phospho-D-glyceric acid in the cytoplasm. phosphoglycerate mutase (No1), encoded by YOR283W.
- 2-phospho-D-glyceric acid => pmet_r_0366 in the cytoplasm. enolase (arm), encoded by ERR2 or ENO1 or ENO2 or ERR3 or ERR1.
- pmet_r_0366 + 1.2077e-06 prot_P0CX11 => H2O + phosphoenolpyruvate in the cytoplasm. enolase (No1), encoded by ERR2.
- H2O + phosphoenolpyruvate => pmet_r_0366_REV in the cytoplasm. enolase (reversible) (arm), encoded by ERR2 or ENO1 or ENO2 or ERR3 or ERR1.
- 8.1531e-06 prot_P0CX11 + pmet_r_0366_REV => 2-phospho-D-glyceric acid in the cytoplasm. enolase (reversible) (No1), encoded by ERR2.
- 2-phospho-D-glyceric acid => pmet_r_0893_REV in the cytoplasm. phosphoglycerate mutase (reversible) (arm), encoded by YOR283W or GPM1.
- 3.3347e-07 prot_Q12040 + pmet_r_0893_REV => 3-phosphonato-D-glycerate(3-) in the cytoplasm. phosphoglycerate mutase (reversible) (No1), encoded by YOR283W.
- 3-phosphonato-D-glycerate(3-) + ATP + 5.1757e-07 prot_P00560 => 1,3-bisphospho-D-glycerate + ADP in the cytoplasm. phosphoglycerate kinase (reversible) (No1), encoded by PGK1.
- 1,3-bisphospho-D-glycerate + H+ + NADH => pmet_r_0486_REV in the cytoplasm. glyceraldehyde-3-phosphate dehydrogenase (reversible) (arm), encoded by TDH3 or TDH1 or TDH2.
- 3.0525e-05 prot_P00359 + pmet_r_0486_REV => glyceraldehyde 3-phosphate + NAD + phosphate in the cytoplasm. glyceraldehyde-3-phosphate dehydrogenase (reversible) (No1), encoded by TDH3.
- glyceraldehyde 3-phosphate + sedoheptulose 7-phosphate => pmet_r_1048 in the cytoplasm. transaldolase (arm), encoded by NQM1 or TAL1.
- pmet_r_1048 + 2.1368e-05 prot_P53228 => D-erythrose 4-phosphate + D-fructose 6-phosphate in the cytoplasm. transaldolase (No1), encoded by NQM1.
- D-erythrose 4-phosphate + D-xylulose 5-phosphate => pmet_r_1050 in the cytoplasm. transketolase 2 (arm), encoded by TKL2 or TKL1.
- 4.0258e-06 prot_P33315 + pmet_r_1050 => D-fructose 6-phosphate + glyceraldehyde 3-phosphate in the cytoplasm. transketolase 2 (No1), encoded by TKL2.
- ATP + D-fructose 6-phosphate => pmet_r_0886 in the cytoplasm. phosphofructokinase (arm), encoded by PFK2 or (PFK1 and PFK2).
- pmet_r_0886 + 7.7809e-07 prot_P16862 => ADP + D-fructose 1,6-bisphosphate + H+ in the cytoplasm. phosphofructokinase (No1), encoded by PFK2.
- D-fructose 1,6-bisphosphate + H2O + 3.9853e-06 prot_P09201 => D-fructose 6-phosphate + phosphate in the cytoplasm. fructose-bisphosphatase (No1), encoded by FBP1.
- D-fructose 6-phosphate + 4.0552e-07 prot_P12709 => D-glucose 6-phosphate in the cytoplasm. glucose-6-phosphate isomerase (reversible) (No1), encoded by PGI1.
- D-glucose 6-phosphate + 4.0552e-07 prot_P12709 => D-fructose 6-phosphate in the cytoplasm. glucose-6-phosphate isomerase (No1), encoded by PGI1.
- D-erythrose 4-phosphate + D-fructose 6-phosphate => pmet_r_1048_REV in the cytoplasm. transaldolase (reversible) (arm), encoded by NQM1 or TAL1.
- 1.213e-05 prot_P53228 + pmet_r_1048_REV => glyceraldehyde 3-phosphate + sedoheptulose 7-phosphate in the cytoplasm. transaldolase (reversible) (No1), encoded by NQM1.
- dihydroxyacetone phosphate + glyceraldehyde 3-phosphate + 8.547e-06 prot_P14540 => D-fructose 1,6-bisphosphate in the cytoplasm. fructose-bisphosphate aldolase (reversible) (No1), encoded by FBA1.
- D-fructose 1,6-bisphosphate + 8.547e-06 prot_P14540 => dihydroxyacetone phosphate + glyceraldehyde 3-phosphate in the cytoplasm. fructose-bisphosphate aldolase (No1), encoded by FBA1.
- dihydroxyacetone phosphate + 3.2067e-08 prot_P00942 => glyceraldehyde 3-phosphate in the cytoplasm. triose-phosphate isomerase (No1), encoded by TPI1.
- glyceraldehyde 3-phosphate + sedoheptulose 7-phosphate => pmet_r_1049_REV in the cytoplasm. transketolase 1 (reversible) (arm), encoded by TKL2 or TKL1.
- 4.0258e-06 prot_P33315 + pmet_r_1049_REV => D-xylulose 5-phosphate + ribose-5-phosphate in the cytoplasm. transketolase 1 (reversible) (No1), encoded by TKL2.
- D-xylulose 5-phosphate + 2.4474e-06 prot_P46969 => D-ribulose 5-phosphate in the cytoplasm. ribulose 5-phosphate 3-epimerase (reversible) (No1), encoded by RPE1.
- D-ribulose 5-phosphate + 2.4474e-06 prot_P46969 => D-xylulose 5-phosphate in the cytoplasm. ribulose 5-phosphate 3-epimerase (No1), encoded by RPE1.
- ribose-5-phosphate + 2.8935e-05 prot_Q12189 => D-ribulose 5-phosphate in the cytoplasm. ribose-5-phosphate isomerase (reversible) (No1), encoded by RKI1.
- 4.0258e-06 prot_P23254 + pmet_r_1049_REV => D-xylulose 5-phosphate + ribose-5-phosphate in the cytoplasm. transketolase 1 (reversible) (No2), encoded by TKL1.
- D-fructose 6-phosphate + glyceraldehyde 3-phosphate => pmet_r_1050_REV in the cytoplasm. transketolase 2 (reversible) (arm), encoded by TKL2 or TKL1.
- 4.0258e-06 prot_P33315 + pmet_r_1050_REV => D-erythrose 4-phosphate + D-xylulose 5-phosphate in the cytoplasm. transketolase 2 (reversible) (No1), encoded by TKL2.
- D-erythrose 4-phosphate + dihydroxyacetone phosphate => sedoheptulose 1,7-bisphosphate in the cytoplasm. sedoheptulose 1,7-bisphosphate D-glyceraldehyde-3-phosphate-lyase (reversible) (No1), encoded by FBA1.
- sedoheptulose 1,7-bisphosphate => D-erythrose 4-phosphate + dihydroxyacetone phosphate in the cytoplasm. sedoheptulose 1,7-bisphosphate D-glyceraldehyde-3-phosphate-lyase (No1), encoded by FBA1.
- D-glyceraldehyde + dihydroxyacetone phosphate => D-fructose 1-phosphate in the cytoplasm. D-fructose 1-phosphate D-glyceraldehyde-3-phosphate-lyase (reversible) (No1), encoded by FBA1.
- D-fructose 1-phosphate => D-glyceraldehyde + dihydroxyacetone phosphate in the cytoplasm. D-fructose 1-phosphate D-glyceraldehyde-3-phosphate-lyase (No1), encoded by FBA1.
- sedoheptulose 1,7-bisphosphate + 6.6138e-05 prot_P36136 => phosphate + sedoheptulose 7-phosphate in the cytoplasm. sedoheptulose bisphosphatase (No1), encoded by SHB17.
- ATP + sedoheptulose 7-phosphate => pmet_r_0887 in the cytoplasm. phosphofructokinase (s7p) (arm), encoded by PFK2 or (PFK1 and PFK2).
- 7.7809e-07 prot_P16862 + pmet_r_0887 => ADP + H+ + sedoheptulose 1,7-bisphosphate in the cytoplasm. phosphofructokinase (s7p) (No1), encoded by PFK2.
- 4.3268e-07 prot_P16862 + 4.3268e-07 prot_P16861 + pmet_r_0887 => ADP + H+ + sedoheptulose 1,7-bisphosphate in the cytoplasm. phosphofructokinase (s7p) (No2), encoded by PFK1 and PFK2.
- 4.0258e-06 prot_P23254 + pmet_r_1050_REV => D-erythrose 4-phosphate + D-xylulose 5-phosphate in the cytoplasm. transketolase 2 (reversible) (No2), encoded by TKL1.
- glyceraldehyde 3-phosphate + 3.2067e-08 prot_P00942 => dihydroxyacetone phosphate in the cytoplasm. triose-phosphate isomerase (reversible) (No1), encoded by TPI1.
- 3.7037e-06 prot_P15019 + pmet_r_1048_REV => glyceraldehyde 3-phosphate + sedoheptulose 7-phosphate in the cytoplasm. transaldolase (reversible) (No2), encoded by TAL1.
- pmet_r_0886 + 4.3268e-07 prot_P16862 + 4.3268e-07 prot_P16861 => ADP + D-fructose 1,6-bisphosphate + H+ in the cytoplasm. phosphofructokinase (No2), encoded by PFK1 and PFK2.
- 4.0258e-06 prot_P23254 + pmet_r_1050 => D-fructose 6-phosphate + glyceraldehyde 3-phosphate in the cytoplasm. transketolase 2 (No2), encoded by TKL1.
- pmet_r_1048 + 7.8027e-06 prot_P15019 => D-erythrose 4-phosphate + D-fructose 6-phosphate in the cytoplasm. transaldolase (No2), encoded by TAL1.
- 9.57854e-06 prot_P00360 + pmet_r_0486_REV => glyceraldehyde 3-phosphate + NAD + phosphate in the cytoplasm. glyceraldehyde-3-phosphate dehydrogenase (reversible) (No2), encoded by TDH1.
- 1.66334e-05 prot_P00358 + pmet_r_0486_REV => glyceraldehyde 3-phosphate + NAD + phosphate in the cytoplasm. glyceraldehyde-3-phosphate dehydrogenase (reversible) (No3), encoded by TDH2.
- 4.8225e-07 prot_P00950 + pmet_r_0893_REV => 3-phosphonato-D-glycerate(3-) in the cytoplasm. phosphoglycerate mutase (reversible) (No2), encoded by GPM1.
- 1.20773e-06 prot_P00924 + pmet_r_0366_REV => 2-phospho-D-glyceric acid in the cytoplasm. enolase (reversible) (No2), encoded by ENO1.
- 3.9124e-06 prot_P00925 + pmet_r_0366_REV => 2-phospho-D-glyceric acid in the cytoplasm. enolase (reversible) (No3), encoded by ENO2.
- 8.1531e-06 prot_P42222 + pmet_r_0366_REV => 2-phospho-D-glyceric acid in the cytoplasm. enolase (reversible) (No4), encoded by ERR3.
- 8.1531e-06 prot_P0CX10 + pmet_r_0366_REV => 2-phospho-D-glyceric acid in the cytoplasm. enolase (reversible) (No5), encoded by ERR1.
- pmet_r_0366 + 1.20773e-06 prot_P00924 => H2O + phosphoenolpyruvate in the cytoplasm. enolase (No2), encoded by ENO1.
- pmet_r_0366 + 3.9124e-06 prot_P00925 => H2O + phosphoenolpyruvate in the cytoplasm. enolase (No3), encoded by ENO2.
- pmet_r_0366 + 1.2077e-06 prot_P42222 => H2O + phosphoenolpyruvate in the cytoplasm. enolase (No4), encoded by ERR3.
- pmet_r_0366 + 1.2077e-06 prot_P0CX10 => H2O + phosphoenolpyruvate in the cytoplasm. enolase (No5), encoded by ERR1.
- 4.8225e-07 prot_P00950 + pmet_r_0893 => 2-phospho-D-glyceric acid in the cytoplasm. phosphoglycerate mutase (No2), encoded by GPM1.
- pmet_r_0486 + 9.57854e-06 prot_P00360 => 1,3-bisphospho-D-glycerate + H+ + NADH in the cytoplasm. glyceraldehyde-3-phosphate dehydrogenase (No2), encoded by TDH1.
- pmet_r_0486 + 1.66334e-05 prot_P00358 => 1,3-bisphospho-D-glycerate + H+ + NADH in the cytoplasm. glyceraldehyde-3-phosphate dehydrogenase (No3), encoded by TDH2.
- pmet_r_1049 + 4.0258e-06 prot_P23254 => glyceraldehyde 3-phosphate + sedoheptulose 7-phosphate in the cytoplasm. transketolase 1 (No2), encoded by TKL1.
- pmet_r_0889 + 7.6313e-06 prot_P38720 => carbon dioxide + D-ribulose 5-phosphate + NADPH in the cytoplasm. phosphogluconate dehydrogenase (No2), encoded by GND1.
- pmet_r_0091 + 2.7778e-05 prot_P38858 => 6-phospho-D-gluconate + H+ in the cytoplasm. 6-phosphogluconolactonase (No2), encoded by SOL3.
- pmet_r_0080 + 1.7361e-06 prot_P46151 => 5-methyltetrahydrofolate + NADP(+) in the cytoplasm. 5,10-methylenetetrahydrofolate reductase (NADPH) (No2), encoded by MET12.
- L-serine + 6.9444e-05 prot_P25379 => ammonium + pyruvate in the cytoplasm. L-serine deaminase (No1), encoded by CHA1.
- isocitrate + 1.9384e-06 prot_P19414 => cis-aconitate + H2O in the cytoplasm. cis-aconitate(3-) to isocitrate (reversible) (No1), encoded by ACO1.
- cis-aconitate + H2O + 9.692e-07 prot_P19414 => isocitrate in the cytoplasm. cis-aconitate(3-) to isocitrate (No1), encoded by ACO1.
- cis-aconitate + H2O + 9.692e-07 prot_P19414 => citrate in the cytoplasm. citrate to cis-aconitate(3-), cytoplasmic (reversible) (No1), encoded by ACO1.
- citrate + 9.692e-07 prot_P19414 => cis-aconitate + H2O in the cytoplasm. citrate to cis-aconitate(3-), cytoplasmic (No1), encoded by ACO1.
- 3-phospho-serine + H2O + 3.4549e-07 prot_P42941 => L-serine + phosphate in the cytoplasm. phosphoserine phosphatase (L-serine) (No1), encoded by SER2.
- H+ + NADH + oxaloacetate + 3.2413e-08 prot_P22133 => (S)-malate + NAD in the cytoplasm. malate dehydrogenase, cytoplasmic (reversible) (No1), encoded by MDH2.
- (S)-malate + 2.6838e-07 prot_P08417 => fumarate + H2O in the cytoplasm. fumarase, cytoplasmic (reversible) (No1), encoded by FUM1.
- fumarate + H2O + 2.6838e-07 prot_P08417 => (S)-malate in the cytoplasm. fumarase, cytoplasmic (No1), encoded by FUM1.
- pmet_r_0958 + 4.6296e-06 prot_P11154 => ADP + H+ + oxaloacetate + phosphate in the cytoplasm. pyruvate carboxylase (No2), encoded by PYC1.
- pmet_r_0962 + 1.1973e-06 prot_P52489 => ATP + pyruvate in the cytoplasm. pyruvate kinase (No2), encoded by PYK2.
- pmet_r_0716 + 1.4468e-05 prot_P30952 => (S)-malate + coenzyme A + H+ in the cytoplasm. malate synthase (No2), encoded by MLS1.
- pmet_r_0112 + 4.4516e-06 prot_P52910 => acetyl-CoA + AMP + diphosphate in the cytoplasm. acetyl-CoA synthetase (No2), encoded by ACS2.
- ATP + glycerone => pmet_r_0354 in the cytoplasm. dihydroxyacetone kinase (arm), encoded by DAK2 or DAK1.
- pmet_r_0354 + 1.1564e-05 prot_P43550 => ADP + dihydroxyacetone phosphate + H+ in the cytoplasm. dihydroxyacetone kinase (No1), encoded by DAK2.
- pmet_r_0354 + 1.1564e-05 prot_P54838 => ADP + dihydroxyacetone phosphate + H+ in the cytoplasm. dihydroxyacetone kinase (No2), encoded by DAK1.
- ATP + D-fructose => pmet_r_0533 in the cytoplasm. hexokinase (D-fructose:ATP) (arm), encoded by NGK1 or HXK1 or HXK2.
- pmet_r_0533 + 4.4587e-06 prot_Q06204 => ADP + D-fructose 6-phosphate + H+ in the cytoplasm. hexokinase (D-fructose:ATP) (No1), encoded by NGK1.
- pmet_r_0533 + 1.0138e-06 prot_P04806 => ADP + D-fructose 6-phosphate + H+ in the cytoplasm. hexokinase (D-fructose:ATP) (No2), encoded by HXK1.
- pmet_r_0533 + 2.1924e-06 prot_P04807 => ADP + D-fructose 6-phosphate + H+ in the cytoplasm. hexokinase (D-fructose:ATP) (No3), encoded by HXK2.
- ATP + D-glucose => pmet_r_0534 in the cytoplasm. hexokinase (D-glucose:ATP) (arm), encoded by NGK1 or GLK1 or HXK1 or HXK2.
- 0.00016633 prot_Q06204 + pmet_r_0534 => ADP + D-glucose 6-phosphate + H+ in the cytoplasm. hexokinase (D-glucose:ATP) (No1), encoded by NGK1.
- pmet_r_0534 + 1.0138e-06 prot_P17709 => ADP + D-glucose 6-phosphate + H+ in the cytoplasm. hexokinase (D-glucose:ATP) (No2), encoded by GLK1.
- 1.0138e-06 prot_P04806 + pmet_r_0534 => ADP + D-glucose 6-phosphate + H+ in the cytoplasm. hexokinase (D-glucose:ATP) (No3), encoded by HXK1.
- 2.1924e-06 prot_P04807 + pmet_r_0534 => ADP + D-glucose 6-phosphate + H+ in the cytoplasm. hexokinase (D-glucose:ATP) (No4), encoded by HXK2.
- ATP + D-mannose => pmet_r_0535 in the cytoplasm. hexokinase (D-mannose:ATP) (arm), encoded by NGK1 or HXK1 or HXK2.
- 4.4587e-06 prot_Q06204 + pmet_r_0535 => ADP + D-mannose 6-phosphate + H+ in the cytoplasm. hexokinase (D-mannose:ATP) (No1), encoded by NGK1.
- 1.0138e-06 prot_P04806 + pmet_r_0535 => ADP + D-mannose 6-phosphate + H+ in the cytoplasm. hexokinase (D-mannose:ATP) (No2), encoded by HXK1.
- 2.1924e-06 prot_P04807 + pmet_r_0535 => ADP + D-mannose 6-phosphate + H+ in the cytoplasm. hexokinase (D-mannose:ATP) (No3), encoded by HXK2.
- isocitrate [peroxisome] + NADP(+) [peroxisome] + 4.7646e-06 prot_P53982 [cytoplasm] => 2-oxoglutarate [peroxisome] + carbon dioxide [peroxisome] + NADPH [peroxisome]. isocitrate dehydrogenase (NADP+), peroxisomal (No1), encoded by IDP3.
- 2-oxoglutarate [peroxisome] + L-aspartate [peroxisome] + 8.6266e-07 prot_P23542 [cytoplasm] => L-glutamate [peroxisome] + oxaloacetate [peroxisome]. aspartate transaminase (No1), encoded by AAT2.
- 3-(4-hydroxyphenyl)pyruvate [peroxisome] + L-glutamate [peroxisome] + 4.1459e-07 prot_P23542 [cytoplasm] => 2-oxoglutarate [peroxisome] + L-tyrosine [peroxisome]. tyrosine transaminase (No1), encoded by AAT2.
- 2-oxoglutarate [peroxisome] + erythro-4-hydroxy-L-glutamic acid [peroxisome] + 8.6266e-07 prot_P23542 [cytoplasm] => 4-hydroxy-2-oxoglutarate [peroxisome] + L-glutamate [peroxisome]. L-erythro-4-hydroxyglutamate:2-oxoglutarate aminotransferase (No1), encoded by AAT2.
- L-glutamate [peroxisome] + oxaloacetate [peroxisome] + 4.8393e-07 prot_P23542 [cytoplasm] => 2-oxoglutarate [peroxisome] + L-aspartate [peroxisome]. aspartate transaminase (reversible) (No1), encoded by AAT2.
- acetyl-CoA [peroxisome] + H2O [peroxisome] + oxaloacetate [peroxisome] + 2.4802e-05 prot_P08679 [cytoplasm] => citrate [peroxisome] + coenzyme A [peroxisome] + H+ [peroxisome]. citrate synthase, peroxisomal (No1), encoded by CIT2.
- H+ [peroxisome] + NADH [peroxisome] + oxaloacetate [peroxisome] + 3.2413e-08 prot_P32419 [cytoplasm] => (S)-malate [peroxisome] + NAD [peroxisome]. malate dehydrogenase, peroxisomal (reversible) (No1), encoded by MDH3.
- (S)-malate [peroxisome] + NAD [peroxisome] + 1.5432e-05 prot_P32419 [cytoplasm] => H+ [peroxisome] + NADH [peroxisome] + oxaloacetate [peroxisome]. malate dehydrogenase, peroxisomal (No1), encoded by MDH3.
- L-threonine + 2.6455e-05 prot_P25379 => 2-oxobutanoate + ammonium in the cytoplasm. L-threonine deaminase (No1), encoded by CHA1.
- L-threonine [mitochondrion] + 9.6787e-07 prot_P00927 [cytoplasm] => 2-oxobutanoate [mitochondrion] + ammonium [mitochondrion]. L-threonine deaminase (No1), encoded by ILV1.
- acetyl-CoA [peroxisome] + glyoxylate [peroxisome] + H2O [peroxisome] + 1.4468e-05 prot_P30952 [cytoplasm] => (S)-malate [peroxisome] + coenzyme A [peroxisome] + H+ [peroxisome]. malate synthase (No1), encoded by MLS1.
- (2S,3R)-3-hydroxybutane-1,2,3-tricarboxylic acid [mitochondrion] + 2.1044e-05 prot_Q12031 [cytoplasm] => pyruvate [mitochondrion] + succinate [mitochondrion]. methylisocitrate lyase (No1), encoded by ICL2.
- methanethiol + O-acetyl-L-homoserine + 1.1574e-06 prot_P06106 => acetate + H+ + L-methionine in the cytoplasm. O-acetylhomoserine (thiol)-lyase (No1), encoded by MET17.
- hydrogen sulfide + O-acetyl-L-homoserine + 2.3148e-05 prot_P06106 => acetate + H+ + L-homocysteine in the cytoplasm. O-acetylhomoserine (thiol)-lyase (No1), encoded by MET17.
- 5,10-methenyl-THF [mitochondrion] + H2O [mitochondrion] + 1.6898e-07 prot_P09624 [cytoplasm] + 1.6898e-07 prot_P39726 [cytoplasm] + 1.6898e-07 prot_P48015 [cytoplasm] + 1.6898e-07 prot_P49095 [cytoplasm] => 5-formyltetrahydrofolic acid [mitochondrion] + H+ [mitochondrion]. tetrahydrofolate aminomethyltransferase (No1), encoded by GCV3 and GCV1 and LPD1 and GCV2.
- formaldehyde + glutathione + NAD + 0.00021701 prot_P32771 => H+ + NADH + S-formylglutathione in the cytoplasm. formaldehyde dehydrogenase (No1), encoded by SFA1.
- H2O + S-formylglutathione + 9.7466e-06 prot_P40363 => formate + glutathione + H+ in the cytoplasm. S-formylglutathione hydralase (No1), encoded by YJL068C.
- formate + NAD + 8.9606e-06 prot_Q08911 => carbon dioxide + NADH in the cytoplasm. formate dehydrogenase (No1), encoded by FDH1.
- formate + glutathione + H+ + 2.3946e-06 prot_P40363 => H2O + S-formylglutathione in the cytoplasm. S-formylglutathione hydralase (reversible) (No1), encoded by YJL068C.
- ATP [mitochondrion] + coenzyme A [mitochondrion] + itaconate [mitochondrion] + 4.7241e-06 prot_P53312 [cytoplasm] + 4.7241e-06 prot_P53598 [cytoplasm] => ADP [mitochondrion] + itaconyl-CoA [mitochondrion] + phosphate [mitochondrion]. itaconate-CoA ligase (ADP-forming) (No1), encoded by LSC2 and LSC1.
- ADP [mitochondrion] + itaconyl-CoA [mitochondrion] + phosphate [mitochondrion] + 1.2626e-05 prot_P53312 [cytoplasm] + 1.2626e-05 prot_P53598 [cytoplasm] => ATP [mitochondrion] + coenzyme A [mitochondrion] + itaconate [mitochondrion]. itaconate-CoA ligase (ADP-forming) (reversible) (No1), encoded by LSC2 and LSC1.

Subsystem: Carbon metabolism